Amino sugar and nucleotide sugar metabolism in Lactobacillus sanfranciscensis (strain TMW 1.1304)
Subsystem of Path2Models BMID000000141729, a genome-scale metabolic model of Lactobacillus sanfranciscensis (strain TMW 1.1304). It holds 19 reactions and 27 genes.
The model assigns no subsystems; reactions are grouped by the KEGG pathway of their KEGG reaction, so a group may be only a fragment of its pathway. Arrows are two-way because the pipeline did not curate directions.

1. UDP-glucose 4-epimerase (MNXR55998_i), EC 5.1.3.2
   UDP-D-glucose(2-) <-> UDP-alpha-D-galactose  (intracellular)
   Genes: LSA_12320 or MetaCyc_GIWZ_1311_MONOMER
   KEGG R00291

2. UDP-glucose:alpha-D-galactose-1-phosphate uridylyltransferase (MNXR56013_i), EC 2.7.7.12
   alpha-D-galactose 1-phosphate(2-) + UDP-D-glucose(2-) <-> alpha-D-glucose 1-phosphate(2-) + UDP-alpha-D-galactose  (intracellular)
   KEGG R00955

3. alpha-D-Glucose 1-phosphate 1,6-phosphomutase (MNXR34277_i), EC 5.4.2.10, 5.4.2.2, 5.4.2.5, 5.4.2.6, 5.4.2.8
   alpha-D-glucose 6-phosphate(2-) <-> alpha-D-glucose 1-phosphate(2-)  (intracellular)
   Genes: LSA_12330 or MetaCyc_GIWZ_1312_MONOMER
   KEGG R00959

4. UTP:alpha-D-glucose-1-phosphate uridylyltransferase (MNXR37123_i), EC 2.7.7.9
   H(+) + diphosphate(3-) + UDP-D-glucose(2-) <-> H(+) + UTP (3-) + alpha-D-glucose 1-phosphate(2-)  (intracellular)
   Genes: LSA_05150 or LSA_12760 or MetaCyc_GIWZ_544_MONOMER or MetaCyc_GIWZ_1355_MONOMER
   KEGG R00289

5. UTP:N-acetyl-alpha-D-glucosamine-1-phosphate uridylyltransferase (MNXR5200_i), EC 2.7.7.23
   H(+) + diphosphate(3-) + UDP-N-acetyl-alpha-D-glucosamine(2-) <-> H(+) + UTP (3-) + N-acetyl-alpha-D-glucosamine 1-phosphate(2-)  (intracellular)
   Genes: LSA_04040 or MetaCyc_GIWZ_423_MONOMER
   KEGG R00416

6. Acetyl-CoA:D-glucosamine-1-phosphate N-acetyltransferase (MNXR2417_i), EC 2.3.1.157
   H(+) + CoA + N-acetyl-alpha-D-glucosamine 1-phosphate(2-) <-> acetyl-CoA(4-) + alpha-D-glucosamine 1-phosphate(1-)  (intracellular)
   Genes: LSA_04040 or MetaCyc_GIWZ_423_MONOMER
   KEGG R05332

7. D-Glucosamine 1-phosphate 1,6-phosphomutase (MNXR4183_i), EC 5.4.2.10, 5.4.2.2
   alpha-D-glucosamine 1-phosphate(1-) <-> 2-ammonio-2-deoxy-D-glucopyranose 6-phosphate(1-)  (intracellular)
   Genes: LSA_05460 or MetaCyc_GIWZ_576_MONOMER
   KEGG R02060

8. L-glutamine:D-fructose-6-phosphate isomerase (deaminating) (MNXR37162_i), EC 2.6.1.16
   L-glutamine zwitterion + beta-D-fructofuranose 6-phosphate(2-) <-> 2-ammonio-2-deoxy-D-glucopyranose 6-phosphate(1-) + L-glutamate  (intracellular)
   Genes: LSA_05480 or LSA_03940 or MetaCyc_GIWZ_578_MONOMER
   KEGG R00768

9. D-glucosamine-6-phosphate aminohydrolase (ketol isomerizing) (MNXR37125_i), EC 3.5.99.6
   H2O + 2-ammonio-2-deoxy-D-glucopyranose 6-phosphate(1-) <-> NH4(+) + beta-D-fructofuranose 6-phosphate(2-)  (intracellular)
   Genes: LSA_03940 or LSA_05480
   KEGG R00765

10. alpha-D-Glucose 6-phosphate ketol-isomerase (MNXR35757_i), EC 5.3.1.9
   beta-D-fructofuranose 6-phosphate(2-) <-> alpha-D-glucose 6-phosphate(2-)  (intracellular)
   Genes: LSA_05790 or MetaCyc_GIWZ_609_MONOMER
   KEGG R02740

11. ATP:alpha-D-glucose 6-phosphotransferase (MNXR14890_i), EC 2.7.1.1, 2.7.1.2
   H(+) + alpha-D-glucose 6-phosphate(2-) + ADP <-> ATP + alpha-D-glucose  (intracellular)
   Genes: LSA_06460
   KEGG R01786

12. Polyphosphate:D-glucose 6-phosphotransferase (MNXR14977_i), EC 2.7.1.63
   an oligophosphate + alpha-D-glucose <-> an oligophosphate + alpha-D-glucose 6-phosphate(2-)  (intracellular)
   Genes: LSA_06460
   KEGG R02189

13. ATP:D-fructose 6-phosphotransferase (MNXR35952_i), EC 2.7.1.1, 2.7.1.4
   H(+) + ADP + beta-D-fructofuranose 6-phosphate(2-) <-> beta-D-fructofuranose + ATP  (intracellular)
   Genes: LSA_05780 or MetaCyc_GIWZ_608_MONOMER
   KEGG R00760, R00867

14. D-mannose-6-phosphate aldose-ketose-isomerase (MNXR35641_i), EC 5.3.1.8
   beta-D-fructofuranose 6-phosphate(2-) <-> D-mannopyranose 6-phosphate(2-)  (intracellular)
   Genes: LSA_13050
   KEGG R00772, R01819

15. D-mannose 6-phosphate 1,6-phosphomutase (MNXR4351_i), EC 5.4.2.8
   alpha-D-mannose 1-phosphate(2-) <-> D-mannopyranose 6-phosphate(2-)  (intracellular)
   Genes: MetaCyc_GIWZ_576_MONOMER
   KEGG R01818

16. Phosphoenolpyruvate:UDP-N-acetyl-D-glucosamine 1-carboxyvinyl-transferase (MNXR55980_i), EC 2.5.1.7
   UDP-N-acetyl-alpha-D-glucosamine(2-) + phosphoenolpyruvate <-> UDP-N-acetyl-3-O-(1-carboxylatovinyl)-alpha-D-glucosamine + phosphate  (intracellular)
   Genes: LSA_04110 or LSA_09370 or MetaCyc_GIWZ_430_MONOMER or MetaCyc_GIWZ_982_MONOMER
   KEGG R00660

17. UDP-N-acetylmuramate:NADP+ oxidoreductase (MNXR56251_i), EC 1.1.1.158
   H(+) + NADH(2-) + UDP-N-acetyl-3-O-(1-carboxylatovinyl)-alpha-D-glucosamine <-> UDP-N-acetyl-alpha-D-muramate + NAD(+)  (intracellular)
   Genes: LSA_05420
   KEGG R03191

18. UDP-N-acetylmuramate:NADP+ oxidoreductase (MNXR55988_i), EC 1.1.1.158
   H(+) + UDP-N-acetyl-3-O-(1-carboxylatovinyl)-alpha-D-glucosamine + NADPH <-> NADP(+) + UDP-N-acetyl-alpha-D-muramate  (intracellular)
   Genes: LSA_05420 or MetaCyc_GIWZ_572_MONOMER
   KEGG R03192

19. GTP:alpha-D-mannose-1-phosphate guanylyltransferase (MNXR3412_i), EC 2.7.7.13
   H(+) + GTP + alpha-D-mannose 1-phosphate(2-) <-> diphosphate(3-) + GDP-alpha-D-mannose  (intracellular)
   KEGG R00885

Genes: LSA_05790, MetaCyc_GIWZ_609_MONOMER, LSA_12330, MetaCyc_GIWZ_1312_MONOMER, LSA_06460, LSA_05150, LSA_12760, MetaCyc_GIWZ_544_MONOMER, MetaCyc_GIWZ_1355_MONOMER, LSA_05780, MetaCyc_GIWZ_608_MONOMER, LSA_13050, LSA_12320, MetaCyc_GIWZ_1311_MONOMER, LSA_05480, LSA_03940, MetaCyc_GIWZ_578_MONOMER, LSA_04040, MetaCyc_GIWZ_423_MONOMER, LSA_05460, MetaCyc_GIWZ_576_MONOMER, LSA_04110, LSA_09370, MetaCyc_GIWZ_430_MONOMER, MetaCyc_GIWZ_982_MONOMER, LSA_05420, MetaCyc_GIWZ_572_MONOMER